Cardiolipin Biosynthesis CL(a-13:0/i-16:0/i-15:0/i-20:0)[rac] (SMP0440034)

Organism: Homo sapiens
Category: Metabolite Pathway / Metabolic

Summary:
Cardiolipin (CL) is an important component of the inner mitochondrial membrane where it constitutes about 20% of the total lipid composition. It is essential for the optimal function of numerous enzymes that are involved in mitochondrial energy metabolism (Wikipedia). Cardiolipin biosynthesis occurs mainly in the mitochondria, but there also exists an alternative synthesis route for CDP-diacylglycerol that takes place in the endoplasmic reticulum. This second route may supplement this pathway. All membrane-localized enzymes are coloured dark green in the image. First, dihydroxyacetone phosphate (or glycerone phosphate) from glycolysis is used by the cytosolic enzyme glycerol-3-phosphate dehydrogenase [NAD(+)] to synthesize sn-glycerol 3-phosphate. Second, the mitochondrial outer membrane enzyme glycerol-3-phosphate acyltransferase esterifies an acyl-group to the sn-1 position of sn-glycerol 3-phosphate to form 1-acyl-sn-glycerol 3-phosphate (lysophosphatidic acid or LPA). Third, the enzyme 1-acyl-sn-glycerol-3-phosphate acyltransferase converts LPA into phosphatidic acid (PA or 1,2-diacyl-sn-glycerol 3-phosphate) by esterifying an acyl-group to the sn-2 position of the glycerol backbone. PA is then transferred to the inner mitochondrial membrane to continue cardiolipin synthesis. Fourth, magnesium-dependent phosphatidate cytidylyltransferase catalyzes the conversion of PA into CDP-diacylglycerol. Fifth, CDP-diacylglycerol--glycerol-3-phosphate 3-phosphatidyltransferase synthesizes phosphatidylglycerophosphate (PGP). Sixth, phosphatidylglycerophosphatase and protein-tyrosine phosphatase dephosphorylates PGP to form phosphatidylglycerol (PG). Last, cardiolipin synthase catalyzes the synthesis of cardiolipin by transferring a phosphatidyl group from a second CDP-diacylglycerol to PG. It requires a divalent metal cation cofactor.

References:
PMID 21173190, PMID 22409430, PMID 18238778, PMID 16460752, PMID 24549054, PMID 7772607, PMID 14702039, PMID 17974005